L-aspartate degradation I in Treponema bryantii NK4A124
Subsystem of Treponema_bryantii_NK4A124_[TrebryNK4A124_FD] (thh32/MiMiC2), a genome-scale metabolic model of Treponema bryantii NK4A124. It holds 7 reactions and 1 gene.

- 2-Oxoglutarate + L-Aspartate <=> L-Glutamate + Oxaloacetate in the cytosol. L-Aspartate:2-oxoglutarate aminotransferase (EC 2.6.1.1), encoded by scaffold00004_81710_80571.
- 2-Oxoglutarate + L-Phenylalanine <=> L-Glutamate + Phenylpyruvate in the cytosol. L-Phenylalanine:2-oxoglutarate aminotransferase (EC 2.6.1.1, 2.6.1.57, 2.6.1.27), encoded by scaffold00004_81710_80571.
- 2-Oxoglutarate + L-Tyrosine <=> L-Glutamate + p-hydroxyphenylpyruvate in the cytosol. L-Tyrosine:2-oxoglutarate aminotransferase (EC 2.6.1.1), encoded by scaffold00004_81710_80571.
- 2-Oxoglutarate + L-Cysteine <=> L-Glutamate + Mercaptopyruvate in the cytosol. L-Cysteine:2-oxoglutarate aminotransferase (EC 2.6.1.1), encoded by scaffold00004_81710_80571.
- 2-Oxoglutarate + L-Cysteate <=> L-Glutamate + 3-Sulfopyruvate in the cytosol. L-Cysteate:2-oxoglutarate aminotransferase (EC 2.6.1.1), encoded by scaffold00004_81710_80571.
- 2-Oxoglutarate + 3-Sulfinoalanine <=> L-Glutamate + 3-Sulfinopyruvate in the cytosol. 3-Sulfino-L-alanine:2-oxoglutarate aminotransferase (EC 2.6.1.1), encoded by scaffold00004_81710_80571.
- 2-Oxoglutarate + (2S,4R)-2-amino-4-hydroxypentanedioate <=> L-Glutamate + (2R)-2-hydroxy-4-oxopentanedioate in the cytosol. L-erythro-4-Hydroxyglutamate:2-oxoglutarate aminotransferase (EC 2.6.1.1), encoded by scaffold00004_81710_80571.